O-Antigen repeat unit biosynthesis - Yersinia pseudotuberculosis YPIII (serotype O:3)
KEGG pathway ypy00542
Organism: Yersinia pseudotuberculosis YPIII (serotype O:3) (Prokaryotes > Bacteria > Enterobacteria > Yersinia)
Projected from a reference pathway through KEGG orthologs, so not all of it need apply to this organism.
Class: Metabolism > Glycan biosynthesis and metabolism

O-antigen is a repetitive glycan polymer synthesized as the most variable part in the lipopolysaccharide (LPS) biosynthesis (map00541). Structural diversity of O-antigen repeat units results from genetic diversity as summarized here for completely sequenced Escherichia coli genomes, many of which are for pathogenic strains.

Genes:
  YPK_4033: undecaprenyl-phosphate alpha-N-acetylglucosaminyl 1-phosphatetransferase [K02851; EC 2.7.8.33, 2.7.8.35]
